Chloroalkane and chloroalkene degradation in Neisseria gonorrhoeae (strain ATCC 700825 / FA 1090)
Subsystem of Path2Models BMID000000141702, a genome-scale metabolic model of Neisseria gonorrhoeae (strain ATCC 700825 / FA 1090). It holds 2 reactions and 2 genes.
The model assigns no subsystems; reactions are grouped by the KEGG pathway of their KEGG reaction, so a group may be only a fragment of its pathway. Arrows are two-way because the pipeline did not curate directions.

- H(+) + NADH(2-) + trans-3-Chloroallyl aldehyde <=> 3-chloroprop-2-en-1-ol + NAD(+) in the intracellular. trans-3-Chloro-2-propene-1-ol:NAD+ oxidoreductase (EC 1.1.1.1), encoded by NGO0711 or NGO1442.
- H(+) + NADH(2-) + cis-3-Chloroallyl aldehyde <=> cis-3-chloroprop-2-en-1-ol + NAD(+) in the intracellular. cis-3-chloro-2-propene-1-ol:NAD+ oxidoreductase (EC 1.1.1.1), encoded by NGO0711 or NGO1442.

Genes: NGO0711, NGO1442